ubiquinol-10 biosynthesis (eukaryotic) in an organism or community that the file does not name
Subsystem of Oscillatoria-nigro-viridis (paromita98/RECONSTRUCTION-OF-GENOME-SCALE-METABOLIC-MODEL), a genome-scale metabolic model of an organism or community that the file does not name. It holds 14 reactions.

1. S-adenosyl-L-methionine:3-hexaprenyl-4,5-dihydroxylate O-methyltransferase, EC 2.1.1.114
   S-Adenosyl-L-methionine + 3-Hexaprenyl-4,5-dihydroxybenzoate <-> H+ + S-Adenosyl-homocysteine + 3-Hexaprenyl-4-hydroxy-5-methoxybenzoate  (cytosol)

2. S-adenosyl-L-methionine:2-nonaprenyl-3-methyl-5-hydroxy-6-methoxy-1,4-benzoquinone 3-O-methyltransferase, EC 2.1.1.64
   S-Adenosyl-L-methionine + 3-Demethylubiquinone-9 <-> S-Adenosyl-homocysteine + Ubiquinone-9  (cytosol)

3. 5-demethylubiquinone-8 methyltransferase, EC 2.1.1.64
   S-Adenosyl-L-methionine + 2-Octaprenyl-3-methyl-5-hydroxy-6-methoxy-1,4-benzoquinol <-> H+ + S-Adenosyl-homocysteine + Ubiquinol-8  (cytosol)

4. 3-demethylubiquinone-9 3-o-methyltransferase, EC 2.1.1.64
   S-Adenosyl-L-methionine + 2-Octaprenyl-3-methyl-5-hydroxy-6-methoxy-1,4-benzoquinone <-> H+ + S-Adenosyl-homocysteine + Ubiquinone-8  (cytosol)

5. S-adenosyl-L-methionine:2-hexaprenyl-3-methyl-5-hydroxy-6-methoxy-1,4-benzoquinone 3-O-methyltransferase, EC 2.1.1.114
   S-Adenosyl-L-methionine + 2-Hexaprenyl-3-methyl-5-hydroxy-6-methoxy-1,4-benzoquinone <-> S-Adenosyl-homocysteine + Ubiquinone-6  (cytosol)

6. S-adenosyl-L-methionine:3-Polyprenyl-4,5-dihydroxylate5-O-methyltransferase, EC 2.1.1.114
   S-Adenosyl-L-methionine + 3-Polyprenyl-4,5-dihydroxybenzoate <-> H+ + S-Adenosyl-homocysteine + 3-Polyprenyl-4-hydroxy-5-methoxybenzoate  (cytosol)

7. R08781, EC 2.1.1.64
   S-Adenosyl-L-methionine + 2-Polyprenyl-3-methyl-5-hydroxy-6-methoxy-1,4-benzoquinone <-> H+ + S-Adenosyl-homocysteine + Q  (cytosol)

8. rxn03391, EC 2.1.1.201
   S-Adenosyl-L-methionine + 2-Hexaprenyl-6-methoxy-1,4-benzoquinone -> H+ + S-Adenosyl-homocysteine + 2-Hexaprenyl-3-methyl-6-methoxy-1,4-benzoquinone  (cytosol)

9. rxn03397_c0, EC 2.1.1.201
   S-Adenosyl-L-methionine + 2-Octaprenyl-6-methoxy-1,4-benzoquinone -> H+ + S-Adenosyl-homocysteine + 2-Octaprenyl-3-methyl-6-methoxy-1,4-benzoquinone  (cytosol)

10. rxn03894, EC 2.5.1.39
   4-Hydroxybenzoate + all-trans-Hexaprenyl diphosphate -> PPi + H+ + 3-Hexaprenyl-4-hydroxybenzoate  (cytosol)

11. solanesyl-diphosphate:4-hydroxybenzoate nonaprenyltransferase, EC 2.5.1.39
   4-Hydroxybenzoate + Solanesyl diphosphate -> PPi + H+ + Nonaprenyl-4-hydroxybenzoate  (cytosol)

12. 2-Octaprenyl-6-methoxy-benzoquinol methylase, EC 2.1.1.201
   S-Adenosyl-L-methionine + 2-Octaprenyl-6-methoxy-1,4-benzoquinol -> H+ + S-Adenosyl-homocysteine + 2-Octaprenyl3-methyl-6-methoxy- 1,4-benzoquinol  (cytosol)

13. (2E,6E)-farnesyl-diphosphate:isopentenyl-diphosphate farnesyltranstransferase (adding 7 isopentenyl units), EC 2.5.1.91
   7 Isopentenyldiphosphate + Farnesyldiphosphate -> 7 PPi + 7 H+ + all trans Decaprenyl diphosphate  (cytosol)

14. R08774, EC 2.1.1.201
   S-Adenosyl-L-methionine + 2-Polyprenyl-6-methoxy-1,4-benzoquinone -> H+ + S-Adenosyl-homocysteine + 2-Polyprenyl-3-methyl-6-methoxy-1,4-benzoquinone  (cytosol)